CoA synthesis in Staphylococcus hominis subsp hominis ZBW5
Subsystem of AGORA2 Staphylococcus hominis subsp hominis ZBW5, a genome-scale metabolic model of Staphylococcus hominis subsp hominis ZBW5, version 2.01. It holds 12 reactions and 14 genes.

- apoprotein + CoA -> acyl carrier protein + H+ + adenosine 3,5-bismonophosphate(4-) in the cytosol. acyl-carrier protein synthase (EC 2.7.8.7), encoded by A11W_RS0101580 or (A11W_RS0105605 or WP_017175437.1). MetaNetX MNXR81542.
- ATP + pantetheine <-> ADP + H+ + Pantetheine 4-phosphate in the cytosol. ATP:Pantothenate 4-Phosphotransferase (EC 2.7.1.33), encoded by 1185421.3.703_8.peg. MetaNetX MNXR5843.
- ATP + H+ + Pantetheine 4-phosphate -> Dephospho-CoA + Diphosphate in the cytosol. Phosphopantetheine Adenylyltransferase (Ec 2.7.7.3), encoded by 1185421.3.1437_15.peg. MetaNetX MNXR4514.
- ATP + Dephospho-CoA -> ADP + CoA + H+ in the cytosol. Dephospho Coenzyme A Kinase (EC 2.7.1.24), encoded by 1185421.3.1939_12.peg. Rhea 18248; KEGG R00130; MetaNetX MNXR97762.
- 2-Dehydropantoate <-> 3-methyl-2-oxobutanoate + formaldehyde in the cytosol. 2 dehydropantoate formaldehyde lyase 3 methyl 2 oxobutanoate forming, encoded by A11W_RS0107675. MetaNetX MNXR7147.
- 3-methyl-2-oxobutanoate + H2O + 5,10-Methylenetetrahydrofolate -> 2-Dehydropantoate + 5,6,7,8-Tetrahydrofolate in the cytosol. 3-methyl-2-oxobutanoate hydroxymethyltransferase (EC 2.1.2.11), encoded by 1185421.3.253.peg. MetaNetX MNXR3626.
- 2-Dehydropantoate + H+ + NADPH -> NADP+ + (R)-Pantoate in the cytosol. 2-dehydropantoate 2-reductase (EC 1.1.1.169), encoded by 1185421.3.218.peg or 1185421.3.252.peg or 1185421.3.569.peg.
- beta-alanine + ATP + (R)-Pantoate -> AMP + H+ + (R)-Pantothenate + Diphosphate in the cytosol. pantothenate synthase (EC 6.3.2.1), encoded by 1185421.3.254.peg. MetaNetX MNXR4088.
- ATP + (R)-Pantothenate -> D-4-Phosphopantothenate + ADP + H+ in the cytosol. Pantothenate Kinase (EC 2.7.1.33), encoded by 1185421.3.703_8.peg. Rhea 16376; KEGG R03018; MetaNetX MNXR103050.
- D-4-Phosphopantothenate + ATP + L-cysteine -> N-((R)-4-Phosphopantothenoyl)-L-cysteine + AMP + H+ + Diphosphate in the cytosol. Phosphopantothenate-Cysteine Ligase (EC 6.3.2.-, 6.3.2.5), encoded by A11W_RS0100220. Rhea 25159; KEGG R04230; MetaNetX MNXR103120.
- N-((R)-4-Phosphopantothenoyl)-L-cysteine + H+ -> CO2 + Pantetheine 4-phosphate in the cytosol. Phosphopantothenoylcysteine Decarboxylase (EC 4.1.1.36), encoded by 1185421.3.43.peg. Rhea 16796; KEGG R03269; MetaNetX MNXR103098.
- D-4-Phosphopantothenate + CTP + L-cysteine -> N-((R)-4-Phosphopantothenoyl)-L-cysteine + CMP + H+ + Diphosphate in the cytosol. (R)-4-Phosphopantothenate:L-Cysteine Ligase Ec:6.3.2.5, encoded by 1185421.3.43.peg. MetaNetX MNXR4400.